Organism: Rattus norvegicus
Category: Metabolic

Summary:
A triglyceride (TG, triacylglycerol, TAG, or triacylglyceride) is an ester derived from glycerol and three fatty acids. Triglycerides are the main constituents of body fat in humans and other animals, as well as vegetable fat. They are also present in the blood to enable the bidirectional transference of adipose fat and blood glucose from the liver, and are a major component of human skin oils (Wikipedia). De novo biosynthesis of triglycerides is also known as the phosphatidic acid pathway, and it is mainly associated with the liver and adipose tissue. All membrane-localized enzymes are coloured dark green in the image. First, dihydroxyacetone phosphate (or glycerone phosphate) from glycolysis is used by the cytosolic enzyme glycerol-3-phosphate dehydrogenase [NAD(+)] to synthesize sn-glycerol 3-phosphate. Second, the mitochondrial outer membrane enzyme glycerol-3-phosphate acyltransferase esterifies an acyl-group to the sn-1 position of sn-glycerol 3-phosphate to form 1-acyl-sn-glycerol 3-phosphate (lysophosphatidic acid or LPA). The next three steps are localized to the endoplasmic reticulum membrane. The enzyme 1-acyl-sn-glycerol-3-phosphate acyltransferase converts LPA into phosphatidic acid (1,2-diacyl-sn-glycerol 3-phosphate) by esterifying an acyl-group to the sn-2 position of the glycerol backbone. Next, magnesium-dependent phosphatidate phosphatase catalyzes the conversion of phosphatidic acid into diacylglycerol. Last, the enzyme diacylglycerol O-acyltransferase synthesizes triacylglycerol from diacylglycerol and a fatty acyl-CoA.

Proteins:
Glycerol-3-phosphate dehydrogenase [NAD(+)] (Gpd1l, D3ZAP9); Glycerol-3-phosphate acyltransferase 2, mitochondrial (Gpat2, D3ZI76); 1-acylglycerol-3-phosphate O-acyltransferase 1; Lipin 2; Diacylglycerol O-acyltransferase 1 (Dgat1, Q9ERM3)

Metabolites:
Coenzyme A; DG(i-21:0/12:0/0:0); Dihydroxyacetone phosphate; Glycerol 3-phosphate; Hydrogen Ion; Isoheneicosanoyl-CoA; LPA(i-21:0/0:0); Lauroyl-CoA; NAD; NADH; PA(i-21:0/12:0); Pentadecanoyl-CoA; Phosphate; TG(i-21:0/12:0/15:0); Water

Reactions and transport:
1. NADH + Dihydroxyacetone phosphate + Hydrogen Ion => NAD + Glycerol 3-phosphate; catalysed by Glycerol-3-phosphate dehydrogenase [NAD(+)], cytoplasmic (Gpd1l)
2. Isoheneicosanoyl-CoA + Glycerol 3-phosphate => Coenzyme A + LPA(i-21:0/0:0); catalysed by Glycerol-3-phosphate acyltransferase 2, mitochondrial (Gpat2)
3. Transport: LPA(i-21:0/0:0) [Mitochondrial Outer Membrane] => LPA(i-21:0/0:0) [Endoplasmic Reticulum Membrane]
4. LPA(i-21:0/0:0) + Lauroyl-CoA => Coenzyme A + PA(i-21:0/12:0); catalysed by 1-acylglycerol-3-phosphate O-acyltransferase 1
5. Water + PA(i-21:0/12:0) => DG(i-21:0/12:0/0:0) + Phosphate; catalysed by Lipin 2
6. DG(i-21:0/12:0/0:0) + Pentadecanoyl-CoA => Coenzyme A + TG(i-21:0/12:0/15:0); catalysed by Diacylglycerol O-acyltransferase (Dgat1)

Linked pathways:
Glycolysis via Dihydroxyacetone phosphate

Pathway: De Novo Triacylglycerol Biosynthesis TG(i-21:0/12:0/15:0) (SMP0107572, PW108613)